One subsystem of Fusarium_graminearum_carvefungi (JorgeAEP/JorgeEspejel_MasterThesis), a genome-scale metabolic model of Fusarium graminearum: 3 reactions and 2 genes.
The model file names no subsystems; reactions are grouped by the subsystem or pathway that their identifiers have in BiGG, VMH, KEGG or MetaCyc, so a group may be only a fragment of its pathway.

- hexanoyl-[acp] + coenzyme A(4-) ⇌ holo-[acp] + hexanoyl-CoA(4-) in the cytosol. [acyl-carrier-protein] S-acyltransferase (2.3.1.38|2.3.1.39) (EC 2.3.1.85, 2.3.1.86, 2.3.1.-), encoded by XP_011323837.1.
- hexanoyl-[acp] + coenzyme A(4-) ⇌ holo-[acp] + hexanoyl-CoA(4-) in the mitochondrion. [acyl-carrier-protein] S-acyltransferase (2.3.1.38|2.3.1.39) (EC 2.3.1.85, 2.3.1.86, 2.3.1.-), encoded by XP_011323837.1.
- acetyl-CoA(4-) + ATP(4-) + hydrogencarbonate → ADP(3-) + H+ + malonyl-CoA(5-) + phosphate in the cytosol. acetyl-CoA:carbon-dioxide ligase (ADP-forming) (6.4.1.2) (EC 6.3.4.14), encoded by XP_011326196.1.

Genes: XP_011323837.1, XP_011326196.1

Subsystem: Fatty acid biosynthesis